# Cardiolipin Biosynthesis CL(18:1(9Z)/18:3(9Z,12Z,15Z)/20:0/22:0) (SMP0081690, PW082706)

Organism: Arabidopsis thaliana
Category: Metabolite Pathway / Metabolic

## Description
Cardiolipin (CL) is an important component of the inner mitochondrial membrane, and it is essential for the optimal function of numerous enzymes that are involved in mitochondrial energy metabolism (Wikipedia). Cardiolipin biosynthesis occurs mainly in the mitochondria. All membrane-localized enzymes are coloured dark green in the image. First, dihydroxyacetone phosphate (or glycerone phosphate) from glycolysis is used by the chloroplastic enzyme glycerol-3-phosphate dehydrogenase [NAD(+)] to synthesize sn-glycerol 3-phosphate. Second, the mitochondrial enzyme glycerol-3-phosphate acyltransferase esterifies an acyl-group to the sn-1 position of sn-glycerol 3-phosphate to form 1-acyl-sn-glycerol 3-phosphate (lysophosphatidic acid or LPA). Third, the enzyme 1-acyl-sn-glycerol-3-phosphate acyltransferase converts LPA into phosphatidic acid (PA or 1,2-diacyl-sn-glycerol 3-phosphate) by esterifying an acyl-group to the sn-2 position of the glycerol backbone. PA is then transferred to the inner mitochondrial membrane to continue cardiolipin synthesis. Fourth, magnesium-dependent phosphatidate cytidylyltransferase catalyzes the conversion of PA into CDP-diacylglycerol. Fifth, CDP-diacylglycerol--glycerol-3-phosphate 3-phosphatidyltransferase synthesizes phosphatidylglycerophosphate (PGP). Sixth, phosphatidylglycerophosphatase and protein-tyrosine phosphatase dephosphorylates PGP to form phosphatidylglycerol (PG). Last, cardiolipin synthase catalyzes the synthesis of cardiolipin by transferring a phosphatidyl group from a second CDP-diacylglycerol to PG. It requires a divalent metal cation cofactor.

## Steps
1. NADH + Dihydroxyacetone phosphate + Hydrogen Ion => NAD + Glycerol 3-phosphate; enzyme: Glycerol-3-phosphate dehydrogenase [NAD(+)], chloroplastic (DHAPRD)
2. Oleoyl-CoA + Glycerol 3-phosphate => Coenzyme A + LPA(18:1(9Z)/0:0); enzyme: glycerol-3-phosphate acyltransferase 1 (GPAT1)
3. LPA(18:1(9Z)/0:0) + alpha-Linolenoyl-CoA => Coenzyme A + PA(18:1(9Z)/18:3(9Z,12Z,15Z)); enzyme: 1-acyl-sn-glycerol-3-phosphate acyltransferase 3 (LPAT3)
4. Transport: PA(18:1(9Z)/18:3(9Z,12Z,15Z)) [Mitochondrial Outer Membrane] => PA(18:1(9Z)/18:3(9Z,12Z,15Z)) [Mitochondrial Inner Membrane]
5. Cytidine triphosphate + PA(18:1(9Z)/18:3(9Z,12Z,15Z)) => CDP-DG(18:1(9Z)/18:3(9Z,12Z,15Z)) + Pyrophosphate; enzyme: Phosphatidate cytidylyltransferase 1 (CDS1); EC 2.7.7.41
6. CDP-DG(18:1(9Z)/18:3(9Z,12Z,15Z)) + Glycerol 3-phosphate => Cytidine monophosphate + PGP(18:1(9Z)/18:3(9Z,12Z,15Z)); enzyme: CDP-diacylglycerol--glycerol-3-phosphate 3-phosphatidyltransferase 1, chloroplastic (PGP1); EC 2.7.8.5
7. Water + PGP(18:1(9Z)/18:3(9Z,12Z,15Z)) => PG(18:1(9Z)/18:3(9Z,12Z,15Z)) + Phosphate; enzyme: Putative dual specificity protein phosphatase DSP8 (AT2G35680)
8. PG(18:1(9Z)/18:3(9Z,12Z,15Z)) + CDP-DG(20:0/22:0) => Cytidine monophosphate + CL(18:1(9Z)/18:3(9Z,12Z,15Z)/20:0/22:0); enzyme: Cardiolipin synthase (CMP-forming), mitochondrial (CLS)

## Linked pathways
Glycolysis via Dihydroxyacetone phosphate

## Proteins
Cardiolipin synthase (CMP-forming), mitochondrial (CLS, Q93YW7); Phosphatidate cytidylyltransferase 1 (CDS1, O04928); 1-acyl-sn-glycerol-3-phosphate acyltransferase 3 (LPAT3, Q9SYC8); Putative dual specificity protein phosphatase DSP8 (AT2G35680, Q9ZQP1); glycerol-3-phosphate acyltransferase 1 (GPAT1, Q9SHJ5); CDP-diacylglycerol--glycerol-3-phosphate 3-phosphatidyltransferase 1, chloroplastic (PGP1, O80952); Glycerol-3-phosphate dehydrogenase [NAD(+)] 1, chloroplastic (DHAPRD, Q9SCX9)

## Metabolites
CDP-DG(18:1(9Z)/18:3(9Z,12Z,15Z)); CDP-DG(20:0/22:0); CL(18:1(9Z)/18:3(9Z,12Z,15Z)/20:0/22:0); Coenzyme A; Cytidine monophosphate; Cytidine triphosphate; Dihydroxyacetone phosphate; Glycerol 3-phosphate; Hydrogen Ion; LPA(18:1(9Z)/0:0); NAD; NADH; Oleoyl-CoA; PA(18:1(9Z)/18:3(9Z,12Z,15Z)); PG(18:1(9Z)/18:3(9Z,12Z,15Z)); PGP(18:1(9Z)/18:3(9Z,12Z,15Z)); Phosphate; Pyrophosphate; Water; alpha-Linolenoyl-CoA

## References
PMID 22409430, PMID 22303259, PMID 9628582, PMID 27862469, PMID 14593172, PMID 12897259, PMID 11130712, PMID 14993207, PMID 9085581, PMID 12068104, PMID 10617197